Purine metabolism in an organism or community that the file does not name (part 8 of 18)
Subsystem of irreversible_cochliobolus_maize_leaf_community (niazchebuet/mazie_CH), a genome-scale metabolic model of an organism or community that the file does not name. It holds 378 reactions and 425 genes.
The model file names no subsystems; reactions are grouped by the subsystem or pathway that their identifiers have in BiGG, VMH, KEGG or MetaCyc, so a group may be only a fragment of its pathway.

reaction | equation | compartment | EC | gene rule | PMID
R00086[q]: ATP phosphohydrolase | H2O + ATP → Orthophosphate + ADP | q | - | GRMZM2G027860 or GRMZM2G135236 or GRMZM2G027860 or GRMZM2G177107 or GRMZM2G027860 or GRMZM2G037335 or GRMZM2G027860 or GRMZM2G006894 or GRMZM2G027860 or GRMZM2G019404 or GRMZM2G027860 or GRMZM2G035520 or GRMZM2G027860 or GRMZM2G104325 or GRMZM2G027860 or GRMZM2G329636 or GRMZM2G027860 or GRMZM2G017305 or GRMZM2G027860 or AC220999.3_FG006 or GRMZM2G135236 or GRMZM2G177107 or GRMZM2G135236 or GRMZM2G037335 or GRMZM2G135236 or GRMZM2G006894 or GRMZM2G135236 or GRMZM2G019404 or GRMZM2G135236 or GRMZM2G035520 or GRMZM2G135236 or GRMZM2G104325 or GRMZM2G135236 or GRMZM2G329636 or GRMZM2G135236 or GRMZM2G017305 or GRMZM2G135236 or AC220999.3_FG006 or GRMZM2G177107 or GRMZM2G037335 or GRMZM2G177107 or GRMZM2G006894 or GRMZM2G177107 or GRMZM2G019404 or GRMZM2G177107 or GRMZM2G035520 or GRMZM2G177107 or GRMZM2G104325 or GRMZM2G177107 or GRMZM2G329636 or GRMZM2G177107 or GRMZM2G017305 or GRMZM2G177107 or AC220999.3_FG006 or GRMZM2G037335 or GRMZM2G006894 or GRMZM2G037335 or GRMZM2G019404 or GRMZM2G037335 or GRMZM2G035520 or GRMZM2G037335 or GRMZM2G104325 or GRMZM2G037335 or GRMZM2G329636 or GRMZM2G037335 or GRMZM2G017305 or GRMZM2G037335 or AC220999.3_FG006 or GRMZM2G006894 or GRMZM2G019404 or GRMZM2G006894 or GRMZM2G035520 or GRMZM2G006894 or GRMZM2G104325 or GRMZM2G006894 or GRMZM2G329636 or GRMZM2G006894 or GRMZM2G017305 or GRMZM2G006894 or AC220999.3_FG006 or GRMZM2G019404 or GRMZM2G035520 or GRMZM2G019404 or GRMZM2G104325 or GRMZM2G019404 or GRMZM2G329636 or GRMZM2G019404 or GRMZM2G017305 or GRMZM2G019404 or AC220999.3_FG006 or GRMZM2G035520 or GRMZM2G104325 or GRMZM2G035520 or GRMZM2G329636 or GRMZM2G035520 or GRMZM2G017305 or GRMZM2G035520 or AC220999.3_FG006 or GRMZM2G104325 or GRMZM2G329636 or GRMZM2G104325 or GRMZM2G017305 or GRMZM2G104325 or AC220999.3_FG006 or GRMZM2G329636 or GRMZM2G017305 or GRMZM2G329636 or AC220999.3_FG006 or GRMZM2G017305 or AC220999.3_FG006 or GRMZM2G145599 or GRMZM2G116858 or GRMZM2G073401 or GRMZM2G035063 or GRMZM2G073401 or GRMZM2G410812 or GRMZM2G035063 or GRMZM2G410812 or GRMZM2G027995 or (GRMZM2G038126 and GRMZM2G090904) or GRMZM5G836471 or GRMZM2G008622 or GRMZM2G006894 or GRMZM2G085236 or GRMZM2G148492 or GRMZM2G413774 or GRMZM2G149994 or GRMZM2G111462 or GRMZM2G125424 or GRMZM2G123922 or GRMZM2G455476 or GRMZM2G319138 or GRMZM5G845163 or GRMZM2G333183 or GRMZM2G165757 or GRMZM2G357034 or cip1 or GRMZM5G825266 or GRMZM2G081541 or GRMZM2G014282 or GRMZM2G012465 or GRMZM2G063060 or GRMZM2G361256 or GRMZM5G891159 or GRMZM2G131785 or GRMZM2G006178 or GRMZM2G162968 or GRMZM2G320206 or GRMZM2G131309 or GRMZM2G074037 or GRMZM2G076526 or GRMZM2G366146 or GRMZM2G036826 or GRMZM2G166889 or GRMZM2G113203 or GRMZM2G475360 or mrpa3 or GRMZM2G081573 or GRMZM5G874756 or GRMZM2G111511 or GRMZM2G143756 or GRMZM2G014089 or GRMZM2G004040 or GRMZM2G361066 or GRMZM2G400533 or GRMZM5G892675 or GRMZM2G096764 or GRMZM2G060045 or GRMZM2G474658 or GRMZM2G163658 or GRMZM2G157564 or GRMZM2G060824 or GRMZM2G451483 or GRMZM2G155746 or GRMZM2G082385 or GRMZM5G843537 or GRMZM2G153961 or GRMZM2G327032 or GRMZM2G142870 or GRMZM2G058491 or IDP88 or GRMZM2G119345 or GRMZM2G085111 or GRMZM2G113056 or GRMZM2G415529 or lon1 or GRMZM2G040079 or GRMZM2G096952 or GRMZM5G832772 or GRMZM2G355523 or GRMZM2G479906 or GRMZM2G334162 or GRMZM2G319125 or GRMZM5G868168 or GRMZM2G077361 or GRMZM5G817964 or mha1 or GRMZM2G018074 or hsp101 or GRMZM2G405052 or GRMZM2G036940 or AC188710.4_FGP006 or GRMZM2G032505 or GRMZM2G534116 or GRMZM2G029506 or GRMZM2G310144 or AC209050.3_FGP001 or GRMZM2G075584 or GRMZM2G126361 or GRMZM2G134749 or GRMZM2G453388 or GRMZM2G099619 or GRMZM2G013890 or GRMZM2G064603 or GRMZM2G027282 or GRMZM2G135291 or GRMZM2G072865 or GRMZM5G843192 or GRMZM2G172230 or GRMZM2G049021 or GRMZM2G060561 or GRMZM2G158136 or GRMZM2G432480 or GRMZM2G042758 or AC233949.1_FGP004 or GRMZM2G177314 or GRMZM2G072071 or GRMZM2G146034 or GRMZM2G003411 or GRMZM2G343139 or GRMZM2G046024 or GRMZM2G451792 or GRMZM2G075336 or GRMZM2G004748 or GRMZM2G163193 or GRMZM2G103186 or GRMZM2G091478 or GRMZM2G341058 or GRMZM2G031954 or GRMZM2G441722 or GRMZM2G139894 or GRMZM2G315264 or GRMZM2G421495 or GRMZM2G126453 or GRMZM2G308860 or GRMZM2G086730 or GRMZM2G066101 or GRMZM2G094490 or GRMZM2G143139 or GRMZM5G874955 or GRMZM2G463032 or GRMZM2G156069 or GRMZM2G349243 or AC233882.1_FGP003 or GRMZM5G833207 or GRMZM2G035276 or GRMZM2G025860 or GRMZM2G000614 or GRMZM2G049877 or GRMZM2G006452 or GRMZM2G432390 or GRMZM2G375807 or GRMZM2G074241 or GRMZM2G049351 or GRMZM5G874082 or GRMZM2G009464 or GRMZM2G035520 or GRMZM2G119894 or GRMZM2G118243 or GRMZM2G159307 or GRMZM2G018607 or GRMZM2G144821 or GRMZM2G052403 or GRMZM2G105570 or GRMZM2G116634 or GRMZM2G387383 or GRMZM2G157621 or GRMZM2G109527 or GRMZM2G167658 or GRMZM2G365957 or GRMZM2G001084 or GRMZM2G149567 or GRMZM2G388539 or GRMZM2G479018 or GRMZM2G177812 or GRMZM2G032218 or GRMZM2G084181 or GRMZM2G407032 or GRMZM2G329222 or GRMZM2G461593 or GRMZM5G851215 or GRMZM2G072850 or mha2 or GRMZM2G391815 or GRMZM2G135199 or GRMZM2G036765 or GRMZM2G430675 or GRMZM5G870629 or GRMZM2G142249 or GRMZM2G315375 or GRMZM2G416069 or GRMZM2G477872 or AC234203.1_FGP004 or GRMZM2G099542 or GRMZM2G143625 or GRMZM2G130121 or GRMZM2G042074 or GRMZM2G109121 or GRMZM2G320325 or GRMZM2G032936 or GRMZM2G054332 or GRMZM2G401769 or GRMZM5G813886 or GRMZM2G703490 or lpa1 or GRMZM2G008122 or GRMZM2G455557 or GRMZM2G148374 or GRMZM2G172183 or GRMZM2G068259 or GRMZM5G862663 or GRMZM2G157018 or GRMZM5G862663 or GRMZM5G825759 or GRMZM5G862663 or GRMZM2G000223 or GRMZM5G862663 or AC199911.5_FGP001 or GRMZM5G862663 or GRMZM2G398062 or GRMZM5G862663 or GRMZM2G059117 or GRMZM5G862663 or GRMZM2G078468 or GRMZM5G862663 or GRMZM2G326945 or GRMZM5G862663 or GRMZM2G008232 or GRMZM5G862663 or GRMZM2G158131 or GRMZM5G862663 or GRMZM2G158766 or GRMZM5G862663 or GRMZM2G063271 or GRMZM5G862663 or GRMZM2G319074 or GRMZM5G862663 or atpI or GRMZM5G862663 or atpB or GRMZM5G862663 or atp4 or GRMZM5G862663 or GRMZM2G036685 or GRMZM5G862663 or GRMZM2G079777 or GRMZM5G862663 or GRMZM2G305757 or GRMZM5G862663 or GRMZM2G359735 or GRMZM5G862663 or vpp1 or GRMZM5G862663 or GRMZM2G066111 or GRMZM5G862663 or atpH or GRMZM5G862663 or GRMZM2G109418 or GRMZM5G862663 or GRMZM2G470035 or GRMZM5G862663 or GRMZM2G094497 or GRMZM5G862663 or sal1 or GRMZM5G862663 or GRMZM2G080423 or GRMZM5G862663 or GRMZM2G321725 or GRMZM5G862663 or GRMZM2G048375 or GRMZM5G862663 or GRMZM2G391833 or GRMZM5G862663 or GRMZM2G021331 or GRMZM5G862663 or GRMZM2G150367 or GRMZM5G862663 or GRMZM2G372709 or GRMZM5G862663 or AC194341.4_FGP002 or GRMZM5G862663 or GRMZM2G157758 or GRMZM5G862663 or GRMZM5G867882 or GRMZM5G862663 or GRMZM2G030167 or GRMZM5G862663 or GRMZM2G070807 or GRMZM5G862663 or GRMZM5G898887 or GRMZM5G862663 or GRMZM2G354621 or GRMZM5G862663 or GRMZM2G354615 or GRMZM5G862663 or GRMZM2G138220 or GRMZM5G862663 or GRMZM2G048907 or GRMZM5G862663 or GRMZM2G019999 or GRMZM5G862663 or GRMZM5G893252 or GRMZM5G862663 or atp6 or GRMZM5G862663 or GRMZM2G332102 or GRMZM5G862663 or GRMZM2G701024 or GRMZM5G862663 or GRMZM2G181151 or GRMZM5G862663 or GRMZM2G701207 or GRMZM5G862663 or GRMZM2G062854 or GRMZM5G862663 or GRMZM2G401040 or GRMZM5G862663 or GRMZM2G128877 or GRMZM5G862663 or GRMZM2G391831 or GRMZM5G862663 or GRMZM2G364172 or GRMZM5G862663 or GRMZM2G118558 or GRMZM5G862663 or GRMZM2G156068 or GRMZM5G862663 or GRMZM2G042380 or GRMZM5G862663 or GRMZM2G025171 or GRMZM5G862663 or GRMZM2G114052 or GRMZM5G862663 or GRMZM2G421857 or GRMZM5G862663 or GRMZM2G470307 or GRMZM5G862663 or GRMZM2G078839 or GRMZM5G862663 or GRMZM2G028774 or GRMZM5G862663 or GRMZM2G016068 or GRMZM5G862663 or GRMZM2G069229 or GRMZM5G862663 or GRMZM2G041275 or GRMZM5G862663 or GRMZM2G070360 or GRMZM5G862663 or GRMZM2G052088 or GRMZM5G862663 or GRMZM2G042078 or GRMZM5G862663 or GRMZM2G143234 or GRMZM5G862663 or GRMZM2G143128 or GRMZM5G862663 or GRMZM2G011980 or GRMZM5G862663 or GRMZM2G449987 or GRMZM5G862663 or GRMZM2G021635 or GRMZM5G862663 or GRMZM2G154344 or GRMZM5G862663 or GRMZM2G100872 or GRMZM5G862663 or GRMZM2G015844 or GRMZM5G862663 or GRMZM2G171628 or GRMZM5G862663 or GRMZM2G336839 or GRMZM5G862663 or GRMZM2G429727 or GRMZM5G862663 or GRMZM2G163233 or GRMZM5G862663 or GRMZM2G146292 or GRMZM5G862663 or GRMZM2G331417 or GRMZM5G862663 or GRMZM2G367206 or GRMZM5G862663 or GRMZM2G319022 or GRMZM5G862663 or GRMZM2G069458 or GRMZM5G862663 or GRMZM2G009638 or GRMZM5G862663 or GRMZM2G086869 or GRMZM5G862663 or GRMZM2G045550 or GRMZM5G862663 or GRMZM2G041456 or GRMZM5G862663 or GRMZM2G475897 or GRMZM5G862663 or ndhK or GRMZM5G862663 or GRMZM2G448389 or GRMZM5G862663 or GRMZM2G093855 or GRMZM5G862663 or GRMZM2G131575 or GRMZM2G157018 or GRMZM5G825759 or GRMZM2G157018 or GRMZM2G000223 or GRMZM2G157018 or AC199911.5_FGP001 or GRMZM2G157018 or GRMZM2G398062 or GRMZM2G157018 or GRMZM2G059117 or GRMZM2G157018 or GRMZM2G078468 or GRMZM2G157018 or GRMZM2G326945 or GRMZM2G157018 or GRMZM2G008232 or GRMZM2G157018 or GRMZM2G158131 or GRMZM2G157018 or GRMZM2G158766 or GRMZM2G157018 or GRMZM2G063271 or GRMZM2G157018 or GRMZM2G319074 or GRMZM2G157018 or atpI or GRMZM2G157018 or atpB or GRMZM2G157018 or atp4 or GRMZM2G157018 or GRMZM2G036685 or GRMZM2G157018 or GRMZM2G079777 or GRMZM2G157018 or GRMZM2G305757 or GRMZM2G157018 or GRMZM2G359735 or GRMZM2G157018 or vpp1 or GRMZM2G157018 or GRMZM2G066111 or GRMZM2G157018 or atpH or GRMZM2G157018 or GRMZM2G109418 or GRMZM2G157018 or GRMZM2G470035 or GRMZM2G157018 or GRMZM2G094497 or GRMZM2G157018 or sal1 or GRMZM2G157018 or GRMZM2G080423 or GRMZM2G157018 or GRMZM2G321725 or GRMZM2G157018 or GRMZM2G048375 or GRMZM2G157018 or GRMZM2G391833 or GRMZM2G157018 or GRMZM2G021331 or GRMZM2G157018 or GRMZM2G150367 or GRMZM2G157018 or GRMZM2G372709 or GRMZM2G157018 or AC194341.4_FGP002 or GRMZM2G157018 or GRMZM2G157758 or GRMZM2G157018 or GRMZM5G867882 or GRMZM2G157018 or GRMZM2G030167 or GRMZM2G157018 or GRMZM2G070807 or GRMZM2G157018 or GRMZM5G898887 or GRMZM2G157018 or GRMZM2G354621 or GRMZM2G157018 or GRMZM2G354615 or GRMZM2G157018 or GRMZM2G138220 or GRMZM2G157018 or GRMZM2G048907 or GRMZM2G157018 or GRMZM2G019999 or GRMZM2G157018 or GRMZM5G893252 or GRMZM2G157018 or atp6 or GRMZM2G157018 or GRMZM2G332102 or GRMZM2G157018 or GRMZM2G701024 or GRMZM2G157018 or GRMZM2G181151 or GRMZM2G157018 or GRMZM2G701207 or GRMZM2G157018 or GRMZM2G062854 or GRMZM2G157018 or GRMZM2G401040 or GRMZM2G157018 or GRMZM2G128877 or GRMZM2G157018 or GRMZM2G391831 or GRMZM2G157018 or GRMZM2G364172 or GRMZM2G157018 or GRMZM2G118558 or GRMZM2G157018 or GRMZM2G156068 or GRMZM2G157018 or GRMZM2G042380 or GRMZM2G157018 or GRMZM2G025171 or GRMZM2G157018 or GRMZM2G114052 or GRMZM2G157018 or GRMZM2G421857 or GRMZM2G157018 or GRMZM2G470307 or GRMZM2G157018 or GRMZM2G078839 or GRMZM2G157018 or GRMZM2G028774 or GRMZM2G157018 or GRMZM2G016068 or GRMZM2G157018 or GRMZM2G069229 or GRMZM2G157018 or GRMZM2G041275 or GRMZM2G157018 or GRMZM2G070360 or GRMZM2G157018 or GRMZM2G052088 or GRMZM2G157018 or GRMZM2G042078 or GRMZM2G157018 or GRMZM2G143234 or GRMZM2G157018 or GRMZM2G143128 or GRMZM2G157018 or GRMZM2G011980 or GRMZM2G157018 or GRMZM2G449987 or GRMZM2G157018 or GRMZM2G021635 or GRMZM2G157018 or GRMZM2G154344 or GRMZM2G157018 or GRMZM2G100872 or GRMZM2G157018 or GRMZM2G015844 or GRMZM2G157018 or GRMZM2G171628 or GRMZM2G157018 or GRMZM2G336839 or GRMZM2G157018 or GRMZM2G429727 or GRMZM2G157018 or GRMZM2G163233 or GRMZM2G157018 or GRMZM2G146292 or GRMZM2G157018 or GRMZM2G331417 or GRMZM2G157018 or GRMZM2G367206 or GRMZM2G157018 or GRMZM2G319022 or GRMZM2G157018 or GRMZM2G069458 or GRMZM2G157018 or GRMZM2G009638 or GRMZM2G157018 or GRMZM2G086869 or GRMZM2G157018 or GRMZM2G045550 or GRMZM2G157018 or GRMZM2G041456 or GRMZM2G157018 or GRMZM2G475897 or GRMZM2G157018 or ndhK or GRMZM2G157018 or GRMZM2G448389 or GRMZM2G157018 or GRMZM2G093855 or GRMZM2G157018 or GRMZM2G131575 or GRMZM5G825759 or GRMZM2G000223 or GRMZM5G825759 or AC199911.5_FGP001 or GRMZM5G825759 or GRMZM2G398062 or GRMZM5G825759 or GRMZM2G059117 or GRMZM5G825759 or GRMZM2G078468 or GRMZM5G825759 or GRMZM2G326945 or GRMZM5G825759 or GRMZM2G008232 or GRMZM5G825759 or GRMZM2G158131 or GRMZM5G825759 or GRMZM2G158766 or GRMZM5G825759 or GRMZM2G063271 or GRMZM5G825759 or GRMZM2G319074 or GRMZM5G825759 or atpI or GRMZM5G825759 or atpB or GRMZM5G825759 or atp4 or GRMZM5G825759 or GRMZM2G036685 or GRMZM5G825759 or GRMZM2G079777 or GRMZM5G825759 or GRMZM2G305757 or GRMZM5G825759 or GRMZM2G359735 or GRMZM5G825759 or vpp1 or GRMZM5G825759 or GRMZM2G066111 or GRMZM5G825759 or atpH or GRMZM5G825759 or GRMZM2G109418 or GRMZM5G825759 or GRMZM2G470035 or GRMZM5G825759 or GRMZM2G094497 or GRMZM5G825759 or sal1 or GRMZM5G825759 or GRMZM2G080423 or GRMZM5G825759 or GRMZM2G321725 or GRMZM5G825759 or GRMZM2G048375 or GRMZM5G825759 or GRMZM2G391833 or GRMZM5G825759 or GRMZM2G021331 or GRMZM5G825759 or GRMZM2G150367 or GRMZM5G825759 or GRMZM2G372709 or GRMZM5G825759 or AC194341.4_FGP002 or GRMZM5G825759 or GRMZM2G157758 or GRMZM5G825759 or GRMZM5G867882 or GRMZM5G825759 or GRMZM2G030167 or GRMZM5G825759 or GRMZM2G070807 or GRMZM5G825759 or GRMZM5G898887 or GRMZM5G825759 or GRMZM2G354621 or GRMZM5G825759 or GRMZM2G354615 or GRMZM5G825759 or GRMZM2G138220 or GRMZM5G825759 or GRMZM2G048907 or GRMZM5G825759 or GRMZM2G019999 or GRMZM5G825759 or GRMZM5G893252 or GRMZM5G825759 or atp6 or GRMZM5G825759 or GRMZM2G332102 or GRMZM5G825759 or GRMZM2G701024 or GRMZM5G825759 or GRMZM2G181151 or GRMZM5G825759 or GRMZM2G701207 or GRMZM5G825759 or GRMZM2G062854 or GRMZM5G825759 or GRMZM2G401040 or GRMZM5G825759 or GRMZM2G128877 or GRMZM5G825759 or GRMZM2G391831 or GRMZM5G825759 or GRMZM2G364172 or GRMZM5G825759 or GRMZM2G118558 or GRMZM5G825759 or GRMZM2G156068 or GRMZM5G825759 or GRMZM2G042380 or GRMZM5G825759 or GRMZM2G025171 or GRMZM5G825759 or GRMZM2G114052 or GRMZM5G825759 or GRMZM2G421857 or GRMZM5G825759 or GRMZM2G470307 or GRMZM5G825759 or GRMZM2G078839 or GRMZM5G825759 or GRMZM2G028774 or GRMZM5G825759 or GRMZM2G016068 or GRMZM5G825759 or GRMZM2G069229 or GRMZM5G825759 or GRMZM2G041275 or GRMZM5G825759 or GRMZM2G070360 or GRMZM5G825759 or GRMZM2G052088 or GRMZM5G825759 or GRMZM2G042078 or GRMZM5G825759 or GRMZM2G143234 or GRMZM5G825759 or GRMZM2G143128 or GRMZM5G825759 or GRMZM2G011980 or GRMZM5G825759 or GRMZM2G449987 or GRMZM5G825759 or GRMZM2G021635 or GRMZM5G825759 or GRMZM2G154344 or GRMZM5G825759 or GRMZM2G100872 or GRMZM5G825759 or GRMZM2G015844 or GRMZM5G825759 or GRMZM2G171628 or GRMZM5G825759 or GRMZM2G336839 or GRMZM5G825759 or GRMZM2G429727 or GRMZM5G825759 or GRMZM2G163233 or GRMZM5G825759 or GRMZM2G146292 or GRMZM5G825759 or GRMZM2G331417 or GRMZM5G825759 or GRMZM2G367206 or GRMZM5G825759 or GRMZM2G319022 or GRMZM5G825759 or GRMZM2G069458 or GRMZM5G825759 or GRMZM2G009638 or GRMZM5G825759 or GRMZM2G086869 or GRMZM5G825759 or GRMZM2G045550 or GRMZM5G825759 or GRMZM2G041456 or GRMZM5G825759 or GRMZM2G475897 or GRMZM5G825759 or ndhK or GRMZM5G825759 or GRMZM2G448389 or GRMZM5G825759 or GRMZM2G093855 or GRMZM5G825759 or GRMZM2G131575 or GRMZM2G000223 or AC199911.5_FGP001 or GRMZM2G000223 or GRMZM2G398062 or GRMZM2G000223 or GRMZM2G059117 or GRMZM2G000223 or GRMZM2G078468 or GRMZM2G000223 or GRMZM2G326945 or GRMZM2G000223 or GRMZM2G008232 or GRMZM2G000223 or GRMZM2G158131 or GRMZM2G000223 or GRMZM2G158766 or GRMZM2G000223 or GRMZM2G063271 or GRMZM2G000223 or GRMZM2G319074 or GRMZM2G000223 or atpI or GRMZM2G000223 or atpB or GRMZM2G000223 or atp4 or GRMZM2G000223 or GRMZM2G036685 or GRMZM2G000223 or GRMZM2G079777 or GRMZM2G000223 or GRMZM2G305757 or GRMZM2G000223 or GRMZM2G359735 or GRMZM2G000223 or vpp1 or GRMZM2G000223 or GRMZM2G066111 or GRMZM2G000223 or atpH or GRMZM2G000223 or GRMZM2G109418 or GRMZM2G000223 or GRMZM2G470035 or GRMZM2G000223 or GRMZM2G094497 or GRMZM2G000223 or sal1 or GRMZM2G000223 or GRMZM2G080423 or GRMZM2G000223 or GRMZM2G321725 or GRMZM2G000223 or GRMZM2G048375 or GRMZM2G000223 or GRMZM2G391833 or GRMZM2G000223 or GRMZM2G021331 or GRMZM2G000223 or GRMZM2G150367 or GRMZM2G000223 or GRMZM2G372709 or GRMZM2G000223 or AC194341.4_FGP002 or GRMZM2G000223 or GRMZM2G157758 or GRMZM2G000223 or GRMZM5G867882 or GRMZM2G000223 or GRMZM2G030167 or GRMZM2G000223 or GRMZM2G070807 or GRMZM2G000223 or GRMZM5G898887 or GRMZM2G000223 or GRMZM2G354621 or GRMZM2G000223 or GRMZM2G354615 or GRMZM2G000223 or GRMZM2G138220 or GRMZM2G000223 or GRMZM2G048907 or GRMZM2G000223 or GRMZM2G019999 or GRMZM2G000223 or GRMZM5G893252 or GRMZM2G000223 or atp6 or GRMZM2G000223 or GRMZM2G332102 or GRMZM2G000223 or GRMZM2G701024 or GRMZM2G000223 or GRMZM2G181151 or GRMZM2G000223 or GRMZM2G701207 or GRMZM2G000223 or GRMZM2G062854 or GRMZM2G000223 or GRMZM2G401040 or GRMZM2G000223 or GRMZM2G128877 or GRMZM2G000223 or GRMZM2G391831 or GRMZM2G000223 or GRMZM2G364172 or GRMZM2G000223 or GRMZM2G118558 or GRMZM2G000223 or GRMZM2G156068 or GRMZM2G000223 or GRMZM2G042380 or GRMZM2G000223 or GRMZM2G025171 or GRMZM2G000223 or GRMZM2G114052 or GRMZM2G000223 or GRMZM2G421857 or GRMZM2G000223 or GRMZM2G470307 or GRMZM2G000223 or GRMZM2G078839 or GRMZM2G000223 or GRMZM2G028774 or GRMZM2G000223 or GRMZM2G016068 or GRMZM2G000223 or GRMZM2G069229 or GRMZM2G000223 or GRMZM2G041275 or GRMZM2G000223 or GRMZM2G070360 or GRMZM2G000223 or GRMZM2G052088 or GRMZM2G000223 or GRMZM2G042078 or GRMZM2G000223 or GRMZM2G143234 or GRMZM2G000223 or GRMZM2G143128 or GRMZM2G000223 or GRMZM2G011980 or GRMZM2G000223 or GRMZM2G449987 or GRMZM2G000223 or GRMZM2G021635 or GRMZM2G000223 or GRMZM2G154344 or GRMZM2G000223 or GRMZM2G100872 or GRMZM2G000223 or GRMZM2G015844 or GRMZM2G000223 or GRMZM2G171628 or GRMZM2G000223 or GRMZM2G336839 or GRMZM2G000223 or GRMZM2G429727 or GRMZM2G000223 or GRMZM2G163233 or GRMZM2G000223 or GRMZM2G146292 or GRMZM2G000223 or GRMZM2G331417 or GRMZM2G000223 or GRMZM2G367206 or GRMZM2G000223 or GRMZM2G319022 or GRMZM2G000223 or GRMZM2G069458 or GRMZM2G000223 or GRMZM2G009638 or GRMZM2G000223 or GRMZM2G086869 or GRMZM2G000223 or GRMZM2G045550 or GRMZM2G000223 or GRMZM2G041456 or GRMZM2G000223 or GRMZM2G475897 or GRMZM2G000223 or ndhK or GRMZM2G000223 or GRMZM2G448389 or GRMZM2G000223 or GRMZM2G093855 or GRMZM2G000223 or GRMZM2G131575 or AC199911.5_FGP001 or GRMZM2G398062 or AC199911.5_FGP001 or GRMZM2G059117 or AC199911.5_FGP001 or GRMZM2G078468 or AC199911.5_FGP001 or GRMZM2G326945 or AC199911.5_FGP001 or GRMZM2G008232 or AC199911.5_FGP001 or GRMZM2G158131 or AC199911.5_FGP001 or GRMZM2G158766 or AC199911.5_FGP001 or GRMZM2G063271 or AC199911.5_FGP001 or GRMZM2G319074 or AC199911.5_FGP001 or atpI or AC199911.5_FGP001 or atpB or AC199911.5_FGP001 or atp4 or AC199911.5_FGP001 or GRMZM2G036685 or AC199911.5_FGP001 or GRMZM2G079777 or AC199911.5_FGP001 or GRMZM2G305757 or AC199911.5_FGP001 or GRMZM2G359735 or AC199911.5_FGP001 or vpp1 or AC199911.5_FGP001 or GRMZM2G066111 or AC199911.5_FGP001 or atpH or AC199911.5_FGP001 or GRMZM2G109418 or AC199911.5_FGP001 or GRMZM2G470035 or AC199911.5_FGP001 or GRMZM2G094497 or AC199911.5_FGP001 or sal1 or AC199911.5_FGP001 or GRMZM2G080423 or AC199911.5_FGP001 or GRMZM2G321725 or AC199911.5_FGP001 or GRMZM2G048375 or AC199911.5_FGP001 or GRMZM2G391833 or AC199911.5_FGP001 or GRMZM2G021331 or AC199911.5_FGP001 or GRMZM2G150367 or AC199911.5_FGP001 or GRMZM2G372709 or AC199911.5_FGP001 or AC194341.4_FGP002 or AC199911.5_FGP001 or GRMZM2G157758 or AC199911.5_FGP001 or GRMZM5G867882 or AC199911.5_FGP001 or GRMZM2G030167 or AC199911.5_FGP001 or GRMZM2G070807 or AC199911.5_FGP001 or GRMZM5G898887 or AC199911.5_FGP001 or GRMZM2G354621 or AC199911.5_FGP001 or GRMZM2G354615 or AC199911.5_FGP001 or GRMZM2G138220 or AC199911.5_FGP001 or GRMZM2G048907 or AC199911.5_FGP001 or GRMZM2G019999 or AC199911.5_FGP001 or GRMZM5G893252 or AC199911.5_FGP001 or atp6 or AC199911.5_FGP001 or GRMZM2G332102 or AC199911.5_FGP001 or GRMZM2G701024 or AC199911.5_FGP001 or GRMZM2G181151 or AC199911.5_FGP001 or GRMZM2G701207 or AC199911.5_FGP001 or GRMZM2G062854 or AC199911.5_FGP001 or GRMZM2G401040 or AC199911.5_FGP001 or GRMZM2G128877 or AC199911.5_FGP001 or GRMZM2G391831 or AC199911.5_FGP001 or GRMZM2G364172 or AC199911.5_FGP001 or GRMZM2G118558 or AC199911.5_FGP001 or GRMZM2G156068 or AC199911.5_FGP001 or GRMZM2G042380 or AC199911.5_FGP001 or GRMZM2G025171 or AC199911.5_FGP001 or GRMZM2G114052 or AC199911.5_FGP001 or GRMZM2G421857 or AC199911.5_FGP001 or GRMZM2G470307 or AC199911.5_FGP001 or GRMZM2G078839 or AC199911.5_FGP001 or GRMZM2G028774 or AC199911.5_FGP001 or GRMZM2G016068 or AC199911.5_FGP001 or GRMZM2G069229 or AC199911.5_FGP001 or GRMZM2G041275 or AC199911.5_FGP001 or GRMZM2G070360 or AC199911.5_FGP001 or GRMZM2G052088 or AC199911.5_FGP001 or GRMZM2G042078 or AC199911.5_FGP001 or GRMZM2G143234 or AC199911.5_FGP001 or GRMZM2G143128 or AC199911.5_FGP001 or GRMZM2G011980 or AC199911.5_FGP001 or GRMZM2G449987 or AC199911.5_FGP001 or GRMZM2G021635 or AC199911.5_FGP001 or GRMZM2G154344 or AC199911.5_FGP001 or GRMZM2G100872 or AC199911.5_FGP001 or GRMZM2G015844 or AC199911.5_FGP001 or GRMZM2G171628 or AC199911.5_FGP001 or GRMZM2G336839 or AC199911.5_FGP001 or GRMZM2G429727 or AC199911.5_FGP001 or GRMZM2G163233 or AC199911.5_FGP001 or GRMZM2G146292 or AC199911.5_FGP001 or GRMZM2G331417 or AC199911.5_FGP001 or GRMZM2G367206 or AC199911.5_FGP001 or GRMZM2G319022 or AC199911.5_FGP001 or GRMZM2G069458 or AC199911.5_FGP001 or GRMZM2G009638 or AC199911.5_FGP001 or GRMZM2G086869 or AC199911.5_FGP001 or GRMZM2G045550 or AC199911.5_FGP001 or GRMZM2G041456 or AC199911.5_FGP001 or GRMZM2G475897 or AC199911.5_FGP001 or ndhK or AC199911.5_FGP001 or GRMZM2G448389 or AC199911.5_FGP001 or GRMZM2G093855 or AC199911.5_FGP001 or GRMZM2G131575 or GRMZM2G398062 or GRMZM2G059117 or GRMZM2G398062 or GRMZM2G078468 or GRMZM2G398062 or GRMZM2G326945 or GRMZM2G398062 or GRMZM2G008232 or GRMZM2G398062 or GRMZM2G158131 or GRMZM2G398062 or GRMZM2G158766 or GRMZM2G398062 or GRMZM2G063271 or GRMZM2G398062 or GRMZM2G319074 or GRMZM2G398062 or atpI or GRMZM2G398062 or atpB or GRMZM2G398062 or atp4 or GRMZM2G398062 or GRMZM2G036685 or GRMZM2G398062 or GRMZM2G079777 or GRMZM2G398062 or GRMZM2G305757 or GRMZM2G398062 or GRMZM2G359735 or GRMZM2G398062 or vpp1 or GRMZM2G398062 or GRMZM2G066111 or GRMZM2G398062 or atpH or GRMZM2G398062 or GRMZM2G109418 or GRMZM2G398062 or GRMZM2G470035 or GRMZM2G398062 or GRMZM2G094497 or GRMZM2G398062 or sal1 or GRMZM2G398062 or GRMZM2G080423 or GRMZM2G398062 or GRMZM2G321725 or GRMZM2G398062 or GRMZM2G048375 or GRMZM2G398062 or GRMZM2G391833 or GRMZM2G398062 or GRMZM2G021331 or GRMZM2G398062 or GRMZM2G150367 or GRMZM2G398062 or GRMZM2G372709 or GRMZM2G398062 or AC194341.4_FGP002 or GRMZM2G398062 or GRMZM2G157758 or GRMZM2G398062 or GRMZM5G867882 or GRMZM2G398062 or GRMZM2G030167 or GRMZM2G398062 or GRMZM2G070807 or GRMZM2G398062 or GRMZM5G898887 or GRMZM2G398062 or GRMZM2G354621 or GRMZM2G398062 or GRMZM2G354615 or GRMZM2G398062 or GRMZM2G138220 or GRMZM2G398062 or GRMZM2G048907 or GRMZM2G398062 or GRMZM2G019999 or GRMZM2G398062 or GRMZM5G893252 or GRMZM2G398062 or atp6 or GRMZM2G398062 or GRMZM2G332102 or GRMZM2G398062 or GRMZM2G701024 or GRMZM2G398062 or GRMZM2G181151 or GRMZM2G398062 or GRMZM2G701207 or GRMZM2G398062 or GRMZM2G062854 or GRMZM2G398062 or GRMZM2G401040 or GRMZM2G398062 or GRMZM2G128877 or GRMZM2G398062 or GRMZM2G391831 or GRMZM2G398062 or GRMZM2G364172 or GRMZM2G398062 or GRMZM2G118558 or GRMZM2G398062 or GRMZM2G156068 or GRMZM2G398062 or GRMZM2G042380 or GRMZM2G398062 or GRMZM2G025171 or GRMZM2G398062 or GRMZM2G114052 or GRMZM2G398062 or GRMZM2G421857 or GRMZM2G398062 or GRMZM2G470307 or GRMZM2G398062 or GRMZM2G078839 or GRMZM2G398062 or GRMZM2G028774 or GRMZM2G398062 or GRMZM2G016068 or GRMZM2G398062 or GRMZM2G069229 or GRMZM2G398062 or GRMZM2G041275 or GRMZM2G398062 or GRMZM2G070360 or GRMZM2G398062 or GRMZM2G052088 or GRMZM2G398062 or GRMZM2G042078 or GRMZM2G398062 or GRMZM2G143234 or GRMZM2G398062 or GRMZM2G143128 or GRMZM2G398062 or GRMZM2G011980 or GRMZM2G398062 or GRMZM2G449987 or GRMZM2G398062 or GRMZM2G021635 or GRMZM2G398062 or GRMZM2G154344 or GRMZM2G398062 or GRMZM2G100872 or GRMZM2G398062 or GRMZM2G015844 or GRMZM2G398062 or GRMZM2G171628 or GRMZM2G398062 or GRMZM2G336839 or GRMZM2G398062 or GRMZM2G429727 or GRMZM2G398062 or GRMZM2G163233 or GRMZM2G398062 or GRMZM2G146292 or GRMZM2G398062 or GRMZM2G331417 or GRMZM2G398062 or GRMZM2G367206 or GRMZM2G398062 or GRMZM2G319022 or GRMZM2G398062 or GRMZM2G069458 or GRMZM2G398062 or GRMZM2G009638 or GRMZM2G398062 or GRMZM2G086869 or GRMZM2G398062 or GRMZM2G045550 or GRMZM2G398062 or GRMZM2G041456 or GRMZM2G398062 or GRMZM2G475897 or GRMZM2G398062 or ndhK or GRMZM2G398062 or GRMZM2G448389 or GRMZM2G398062 or GRMZM2G093855 or GRMZM2G398062 or GRMZM2G131575 or GRMZM2G059117 or GRMZM2G078468 or GRMZM2G059117 or GRMZM2G326945 or GRMZM2G059117 or GRMZM2G008232 or GRMZM2G059117 or GRMZM2G158131 or GRMZM2G059117 or GRMZM2G158766 or GRMZM2G059117 or GRMZM2G063271 or GRMZM2G059117 or GRMZM2G319074 or GRMZM2G059117 or atpI or GRMZM2G059117 or atpB or GRMZM2G059117 or atp4 or GRMZM2G059117 or GRMZM2G036685 or GRMZM2G059117 or GRMZM2G079777 or GRMZM2G059117 or GRMZM2G305757 or GRMZM2G059117 or GRMZM2G359735 or GRMZM2G059117 or vpp1 or GRMZM2G059117 or GRMZM2G066111 or GRMZM2G059117 or atpH or GRMZM2G059117 or GRMZM2G109418 or GRMZM2G059117 or GRMZM2G470035 or GRMZM2G059117 or GRMZM2G094497 or GRMZM2G059117 or sal1 or GRMZM2G059117 or GRMZM2G080423 or GRMZM2G059117 or GRMZM2G321725 or GRMZM2G059117 or GRMZM2G048375 or GRMZM2G059117 or GRMZM2G391833 or GRMZM2G059117 or GRMZM2G021331 or GRMZM2G059117 or GRMZM2G150367 or GRMZM2G059117 or GRMZM2G372709 or GRMZM2G059117 or AC194341.4_FGP002 or GRMZM2G059117 or GRMZM2G157758 or GRMZM2G059117 or GRMZM5G867882 or GRMZM2G059117 or GRMZM2G030167 or GRMZM2G059117 or GRMZM2G070807 or GRMZM2G059117 or GRMZM5G898887 or GRMZM2G059117 or GRMZM2G354621 or GRMZM2G059117 or GRMZM2G354615 or GRMZM2G059117 or GRMZM2G138220 or GRMZM2G059117 or GRMZM2G048907 or GRMZM2G059117 or GRMZM2G019999 or GRMZM2G059117 or GRMZM5G893252 or GRMZM2G059117 or atp6 or GRMZM2G059117 or GRMZM2G332102 or GRMZM2G059117 or GRMZM2G701024 or GRMZM2G059117 or GRMZM2G181151 or GRMZM2G059117 or GRMZM2G701207 or GRMZM2G059117 or GRMZM2G062854 or GRMZM2G059117 or GRMZM2G401040 or GRMZM2G059117 or GRMZM2G128877 or GRMZM2G059117 or GRMZM2G391831 or GRMZM2G059117 or GRMZM2G364172 or GRMZM2G059117 or GRMZM2G118558 or GRMZM2G059117 or GRMZM2G156068 or GRMZM2G059117 or GRMZM2G042380 or GRMZM2G059117 or GRMZM2G025171 or GRMZM2G059117 or GRMZM2G114052 or GRMZM2G059117 or GRMZM2G421857 or GRMZM2G059117 or GRMZM2G470307 or GRMZM2G059117 or GRMZM2G078839 or GRMZM2G059117 or GRMZM2G028774 or GRMZM2G059117 or GRMZM2G016068 or GRMZM2G059117 or GRMZM2G069229 or GRMZM2G059117 or GRMZM2G041275 or GRMZM2G059117 or GRMZM2G070360 or GRMZM2G059117 or GRMZM2G052088 or GRMZM2G059117 or GRMZM2G042078 or GRMZM2G059117 or GRMZM2G143234 or GRMZM2G059117 or GRMZM2G143128 or GRMZM2G059117 or GRMZM2G011980 or GRMZM2G059117 or GRMZM2G449987 or GRMZM2G059117 or GRMZM2G021635 or GRMZM2G059117 or GRMZM2G154344 or GRMZM2G059117 or GRMZM2G100872 or GRMZM2G059117 or GRMZM2G015844 or GRMZM2G059117 or GRMZM2G171628 or GRMZM2G059117 or GRMZM2G336839 or GRMZM2G059117 or GRMZM2G429727 or GRMZM2G059117 or GRMZM2G163233 or GRMZM2G059117 or GRMZM2G146292 or GRMZM2G059117 or GRMZM2G331417 or GRMZM2G059117 or GRMZM2G367206 or GRMZM2G059117 or GRMZM2G319022 or GRMZM2G059117 or GRMZM2G069458 or GRMZM2G059117 or GRMZM2G009638 or GRMZM2G059117 or GRMZM2G086869 or GRMZM2G059117 or GRMZM2G045550 or GRMZM2G059117 or GRMZM2G041456 or GRMZM2G059117 or GRMZM2G475897 or GRMZM2G059117 or ndhK or GRMZM2G059117 or GRMZM2G448389 or GRMZM2G059117 or GRMZM2G093855 or GRMZM2G059117 or GRMZM2G131575 or GRMZM2G078468 or GRMZM2G326945 or GRMZM2G078468 or GRMZM2G008232 or GRMZM2G078468 or GRMZM2G158131 or GRMZM2G078468 or GRMZM2G158766 or GRMZM2G078468 or GRMZM2G063271 or GRMZM2G078468 or GRMZM2G319074 or GRMZM2G078468 or atpI or GRMZM2G078468 or atpB or GRMZM2G078468 or atp4 or GRMZM2G078468 or GRMZM2G036685 or GRMZM2G078468 or GRMZM2G079777 or GRMZM2G078468 or GRMZM2G305757 or GRMZM2G078468 or GRMZM2G359735 or GRMZM2G078468 or vpp1 or GRMZM2G078468 or GRMZM2G066111 or GRMZM2G078468 or atpH or GRMZM2G078468 or GRMZM2G109418 or GRMZM2G078468 or GRMZM2G470035 or GRMZM2G078468 or GRMZM2G094497 or GRMZM2G078468 or sal1 or GRMZM2G078468 or GRMZM2G080423 or GRMZM2G078468 or GRMZM2G321725 or GRMZM2G078468 or GRMZM2G048375 or GRMZM2G078468 or GRMZM2G391833 or GRMZM2G078468 or GRMZM2G021331 or GRMZM2G078468 or GRMZM2G150367 or GRMZM2G078468 or GRMZM2G372709 or GRMZM2G078468 or AC194341.4_FGP002 or GRMZM2G078468 or GRMZM2G157758 or GRMZM2G078468 or GRMZM5G867882 or GRMZM2G078468 or GRMZM2G030167 or GRMZM2G078468 or GRMZM2G070807 or GRMZM2G078468 or GRMZM5G898887 or GRMZM2G078468 or GRMZM2G354621 or GRMZM2G078468 or GRMZM2G354615 or GRMZM2G078468 or GRMZM2G138220 or GRMZM2G078468 or GRMZM2G048907 or GRMZM2G078468 or GRMZM2G019999 or GRMZM2G078468 or GRMZM5G893252 or GRMZM2G078468 or atp6 or GRMZM2G078468 or GRMZM2G332102 or GRMZM2G078468 or GRMZM2G701024 or GRMZM2G078468 or GRMZM2G181151 or GRMZM2G078468 or GRMZM2G701207 or GRMZM2G078468 or GRMZM2G062854 or GRMZM2G078468 or GRMZM2G401040 or GRMZM2G078468 or GRMZM2G128877 or GRMZM2G078468 or GRMZM2G391831 or GRMZM2G078468 or GRMZM2G364172 or GRMZM2G078468 or GRMZM2G118558 or GRMZM2G078468 or GRMZM2G156068 or GRMZM2G078468 or GRMZM2G042380 or GRMZM2G078468 or GRMZM2G025171 or GRMZM2G078468 or GRMZM2G114052 or GRMZM2G078468 or GRMZM2G421857 or GRMZM2G078468 or GRMZM2G470307 or GRMZM2G078468 or GRMZM2G078839 or GRMZM2G078468 or GRMZM2G028774 or GRMZM2G078468 or GRMZM2G016068 or GRMZM2G078468 or GRMZM2G069229 or GRMZM2G078468 or GRMZM2G041275 or GRMZM2G078468 or GRMZM2G070360 or GRMZM2G078468 or GRMZM2G052088 or GRMZM2G078468 or GRMZM2G042078 or GRMZM2G078468 or GRMZM2G143234 or GRMZM2G078468 or GRMZM2G143128 or
(continued) GRMZM2G078468 or GRMZM2G011980 or GRMZM2G078468 or GRMZM2G449987 or GRMZM2G078468 or GRMZM2G021635 or GRMZM2G078468 or GRMZM2G154344 or GRMZM2G078468 or GRMZM2G100872 or GRMZM2G078468 or GRMZM2G015844 or GRMZM2G078468 or GRMZM2G171628 or GRMZM2G078468 or GRMZM2G336839 or GRMZM2G078468 or GRMZM2G429727 or GRMZM2G078468 or GRMZM2G163233 or GRMZM2G078468 or GRMZM2G146292 or GRMZM2G078468 or GRMZM2G331417 or GRMZM2G078468 or GRMZM2G367206 or GRMZM2G078468 or GRMZM2G319022 or GRMZM2G078468 or GRMZM2G069458 or GRMZM2G078468 or GRMZM2G009638 or GRMZM2G078468 or GRMZM2G086869 or GRMZM2G078468 or GRMZM2G045550 or GRMZM2G078468 or GRMZM2G041456 or GRMZM2G078468 or GRMZM2G475897 or GRMZM2G078468 or ndhK or GRMZM2G078468 or GRMZM2G448389 or GRMZM2G078468 or GRMZM2G093855 or GRMZM2G078468 or GRMZM2G131575 or GRMZM2G326945 or GRMZM2G008232 or GRMZM2G326945 or GRMZM2G158131 or GRMZM2G326945 or GRMZM2G158766 or GRMZM2G326945 or GRMZM2G063271 or GRMZM2G326945 or GRMZM2G319074 or GRMZM2G326945 or atpI or GRMZM2G326945 | -